One subsystem of SRR22360818_bin.14 (ParkinsonLab/Chicken_microbiome), a genome-scale metabolic model of an organism or community that the file does not name: 7 reactions and 1 gene.
The model file names no subsystems; reactions are grouped by the subsystem or pathway that their identifiers have in BiGG, VMH, KEGG or MetaCyc, so a group may be only a fragment of its pathway.

- PRPP + Adenine → AMP + H+ + PPi in the cytosol. AMP:diphosphate phospho-D-ribosyltransferase (EC 2.4.2.8), encoded by k141_2804_500_1033.
- PRPP + HYXN → H+ + PPi + IMP in the cytosol. IMP:diphosphate phospho-D-ribosyltransferase (EC 2.4.2.8), encoded by k141_2804_500_1033.
- PRPP + Guanine → H+ + PPi + GMP in the cytosol. GMP:diphosphate 5-phospho-alpha-D-ribosyltransferase (EC 2.4.2.8), encoded by k141_2804_500_1033.
- PRPP + XAN → H+ + PPi + XMP in the cytosol. XMP:pyrophosphate phosphoribosyltransferase (EC 2.4.2.8), encoded by k141_2804_500_1033.
- PRPP + Mercaptopurine ⇌ PPi + 6-Thioinosine 5'-monophosphate in the cytosol. 6-thioinosine 5'-monophosphate:diphosphate phospho-D-ribosyltransferase (EC 2.4.2.8), encoded by k141_2804_500_1033.
- PRPP + 6-Methylmercaptopurine → PPi + 6-Methylthioinosine-5'-monophosphate in the cytosol. 6-methylthiopurine 5'-monophosphate ribonucleotide:diphosphate phospho-D-ribosyltransferase (EC 2.4.2.8), encoded by k141_2804_500_1033.
- PRPP + Thioguanine ⇌ PPi + 6-Thioguanosine monophosphate in the cytosol. 6-thioguanosine monophosphate:diphosphate phospho-D-ribosyltransferase (EC 2.4.2.8), encoded by k141_2804_500_1033.

Subsystem: guanine and guanosine salvage